glycyrrhetinate biosynthesis in an organism or community that the file does not name
Subsystem of metaCycRxns (SysBioChalmers/RAVEN), a genome-scale metabolic model of an organism or community that the file does not name. It holds 12 reactions.

reaction | equation | compartment | EC | gene rule | PMID
rxn04330 | Squalene 2,3-oxide => beta-Amyrin | several | 5.4.99.39 | - | -
RXN-13489 | beta-Amyrin + O2 + Red-NADPH-Hemoprotein-Reductases => 30-hydroxy-beta-amyrin + Flavin + H2O | several | - | - | 22128119
RXN-19712 | 30-hydroxy-beta-amyrin + O2 + Red-NADPH-Hemoprotein-Reductases => 30-oxo-beta-amyrin + Flavin + 2 H2O | several | - | - | 22128119
RXN-19713 | 30-oxo-beta-amyrin + O2 + Red-NADPH-Hemoprotein-Reductases => 11-deoxoglycyrrhetinate + Flavin + H2O | several | - | - | 22128119
RXN-13496 | 11-deoxoglycyrrhetinate => enoxolone | several | - | - | 22128119
30-hydroxy-beta-amyrin 11-hydroxylase | 30-hydroxy-beta-amyrin + O2 + Red-NADPH-Hemoprotein-Reductases => 11alpha,30-dihydroxy-beta-amyrin + Flavin + H2O | several | - | - | 18779566
RXN-13491 | 11alpha,30-dihydroxy-beta-amyrin + O2 + Red-NADPH-Hemoprotein-Reductases => 30-hydroxy-11-oxo-beta-amyrin + Flavin + 2 H2O | several | - | - | 18779566, 22128119
RXN-13493 | 30-hydroxy-11-oxo-beta-amyrin + O2 + Red-NADPH-Hemoprotein-Reductases => glycyrrhetaldehyde + Flavin + 2 H2O | several | - | - | 22128119
RXN-13494 | glycyrrhetaldehyde + O2 + Red-NADPH-Hemoprotein-Reductases => enoxolone + Flavin + H+ + H2O | several | - | - | 22128119
beta-amyrin monooxygenase | beta-Amyrin + O2 + Red-NADPH-Hemoprotein-Reductases => 11alpha-Dihydroxyolean-12-ene + Flavin + H2O | several | - | - | 18779566, 22128119
11alpha-hydroxy-beta-amyrin dehydrogenase | 11alpha-Dihydroxyolean-12-ene + O2 + Red-NADPH-Hemoprotein-Reductases => 11-Oxo-beta-amyrin + Flavin + 2 H2O | several | - | - | 22128119, 18779566
RXN-13492 | 11-Oxo-beta-amyrin + O2 + Red-NADPH-Hemoprotein-Reductases => 30-hydroxy-11-oxo-beta-amyrin + Flavin + H2O | several | - | - | 22128119, 18779566